One subsystem of 24_shewanella_putrefaciens_gca_900636665 (hariszaf/metabolic_toy_model), a genome-scale metabolic model of an organism or community that the file does not name: 3 reactions and 6 genes.
The model file names no subsystems; reactions are grouped by the subsystem or pathway that their identifiers have in BiGG, VMH, KEGG or MetaCyc, so a group may be only a fragment of its pathway.

- HCN + H2S2O3 <-> H+ + Sulfite + Thiocyanate in the cytosol. thiosulfate:cyanide sulfurtranserase (EC 2.8.1.1), encoded by ENSB:z3ZHcUX8bhedenu.
- 3 H2O + 3 NADP + H2S <-> 3 NADPH + 3 H+ + Sulfite in the cytosol. hydrogen-sulfide:NADP+ oxidoreductase (EC 1.8.1.2, 1.8.2.2), encoded by ENSB:tbwLxCeuJCUX_tc and ENSB:tmGtAET4jsBKToh.
- 3-phosphoadenylylsulfate + trdrd -> Adenosine 3-5-bisphosphate + H+ + Sulfite + trdox in the cytosol. adenosine 3',5'-bisphosphate,sulfite:oxidized-thioredoxin oxidoreductase (3'-phosphoadenosine-5'-phosphosulfate -forming) (EC 1.8.4.8), encoded by ENSB:4weTtu8VKw8SApw or ENSB:PS4RZOtBZbViJWJ or ENSB:uc-pE6PBzgWjOLJ.

Genes: ENSB:z3ZHcUX8bhedenu, ENSB:4weTtu8VKw8SApw, ENSB:PS4RZOtBZbViJWJ, ENSB:uc-pE6PBzgWjOLJ, ENSB:tbwLxCeuJCUX_tc, ENSB:tmGtAET4jsBKToh

Subsystem: Sulfur metabolism